One subsystem of AGORA2 Escherichia coli KTE43, a genome-scale metabolic model of Escherichia coli KTE43, version 2.01: 12 reactions and 19 genes.

1. Alanine Racemase, EC 5.1.1.1
   L-alanine <-> D-alanine  (cytosol)
   Genes: 1169360.3.1401.peg or 1169360.3.4308.peg

2. D-alanine--D-alanine ligase (EC 6.3.2.4)
   2 D-alanine + ATP -> ADP + D-Alanyl-D-alanine + H+ + phosphate  (cytosol)

3. D-Amino acid dehydrogenase, EC 1.4.99.1
   D-alanine + FAD + H2O -> FADH2 + Ammonium + Pyruvate  (cytosol)
   Genes: WGG_RS16370 or WP_001519696.1

4. N-Acetyl-L-Aspartate Amidohydrolase, EC 3.5.1.15
   N-acetyl-L-aspartate(2-) + H2O -> Acetate + L-aspartate  (cytosol)
   Genes: WGG_RS14015

5. Argininosuccinate Synthase, EC 6.3.4.5
   L-aspartate + ATP + L-citrulline -> AMP + N(omega)-(L-Arginino)succinate + H+ + Diphosphate  (cytosol)
   Genes: 1169360.3.3384_23.peg

6. Argininosuccinate Lyase, EC 4.3.2.1
   N(omega)-(L-Arginino)succinate <-> L-arginine + Fumarate  (cytosol)
   Genes: 1169360.3.1305_25.peg or 1169360.3.4212_26.peg

7. Asparagine Synthase (Glutamine-Hydrolysing), EC 6.3.5.4
   L-aspartate + ATP + L-glutamine + H2O -> AMP + L-asparagine + L-glutamate + H+ + Diphosphate  (cytosol)
   Genes: 1169360.3.749_11.peg

8. L Aspartate ammonia ligase ADP forming
   L-aspartate + ATP + Ammonium <-> ADP + L-asparagine + H+ + phosphate  (cytosol)
   Genes: WGG_RS07850

9. L-Asparagine Amidohydrolase / Cyanoamino Acid Metabolism / Nitrogen Metabolism Ec:3.5.1.1 Ec:3.5.1.38
   L-asparagine + H2O -> L-aspartate + Ammonium  (cytosol)
   Genes: 1169360.3.1904_16.peg or 1169360.3.3128_15.peg

10. asparagine synthetase, EC 6.3.1.1
   L-aspartate + ATP + Ammonium -> AMP + L-asparagine + H+ + Diphosphate  (cytosol)
   Genes: 1169360.3.3980.peg

11. L-aspartase, EC 4.3.1.1
   L-aspartate -> Fumarate + Ammonium  (cytosol)
   Genes: WP_000069437.1 or WGG_RS01510 or WP_071593527.1

12. Aspartate Transaminase, EC 2.6.1.1
   2-Oxoglutarate + L-aspartate <-> L-glutamate + Oxaloacetate  (cytosol)
   Genes: 1169360.3.1053.peg or 1169360.3.1147.peg or 1169360.3.4772.peg

Subsystem: Alanine and aspartate metabolism